Generated by homology with MetaCyc database (JunGeng/Microbiota-D3): glycogen degradation I
Organism: Bifidobacterium catenulatum DSM 16992 = JCM 1194 = LMG 11043
3 reactions and 3 genes.

reaction | equation | compartment | EC | gene rule | PMID
glucokinase;alpha-D-glucopyranose 6-kinase;ATP:D-glucose 6-phosphotransferase;hexokinase | ATP + D-Glucose => ADP + D-glucose-6-phosphate + H+ | system | 2.7.1.1, 2.7.1.2 | BBCT_RS06070 [WP_033512471.1] | -
phosphoglucomutase;alpha-phosphoglucomutase | alpha-D-glucopyranose 1-phosphate <=> D-glucose-6-phosphate | system | 5.4.2.2 | pgm [WP_003835538.1] | -
amylomaltase;maltotriose alpha-1,4-glucanotransferase;maltotriose 4-alpha-glucanotransferase;maltotriose alpha-1,4-D-glucanotransferase | D-Glucose + maltotetraose <=> Maltose + maltotriose | system | 2.4.1.25 | malQ [WP_003836024.1] or malQ [WP_033512949.1] | -